Transport, periplasmatic in Pseudomonas stutzeri A1501 (part 2 of 2)
Subsystem of AGORA2 Pseudomonas stutzeri A1501, a genome-scale metabolic model of Pseudomonas stutzeri A1501, version 2.01. It holds 288 reactions.
Reactions are grouped by the subsystem they have in other AGORA2 strains.

143. Malonate diffusion extracellular to periplasm (HC00319tex)
   Malonate [extracellular] ⇌ Malonate [periplasm]

144. Transport of malonate [extraorganism-cytosol](secondary symport), periplasmatic (MALNtpp)
   Malonate [periplasm] + Sodium [periplasm] ⇌ Malonate [cytoplasm] + Sodium [cytoplasm]

145. Hexadecanoate (n-C16:0) diffusion extracellular to periplasm (HDCAtex)
   Hexadecanoate (n-C16:0) [extracellular] ⇌ Hexadecanoate (n-C16:0) [periplasm]

146. Hexadecanoate transport via proton symport, periplasmatic (HDCAt2pp)
   H+ [periplasm] + Hexadecanoate (n-C16:0) [periplasm] → H+ [cytoplasm] + Hexadecanoate (n-C16:0) [cytoplasm]

147. Mercury (Hg+2) ABC transporter, periplasmatic (HG2abcpp)
   ATP [cytoplasm] + H2O [cytoplasm] + Hg2+ [cytoplasm] → ADP [cytoplasm] + H+ [cytoplasm] + Hg2+ [periplasm] + phosphate [cytoplasm]

148. Hg2+ diffusion extracellular to periplasm (HG2tex)
   Hg2+ [extracellular] ⇌ Hg2+ [periplasm]

149. L-histidine diffusion extracellular to periplasm (HIS_Ltex)
   L-histidine [extracellular] ⇌ L-histidine [periplasm]

150. L-histidine transport via ABC system, periplasmatic (HISabcpp), EC 3.6.3.21
   ATP [cytoplasm] + H2O [cytoplasm] + L-histidine [periplasm] → ADP [cytoplasm] + H+ [cytoplasm] + L-histidine [cytoplasm] + phosphate [cytoplasm]

151. Hypoxanthine diffusion extracellular to periplasm (HXANtex)
   Hypoxanthine [extracellular] ⇌ Hypoxanthine [periplasm]

152. Hypoxanthine Transport, periplasmatic (HYXNtpp)
   Hypoxanthine [periplasm] ⇌ Hypoxanthine [cytoplasm]

153. proton diffusion extracellular to periplasm (Htex)
   H+ [extracellular] ⇌ H+ [periplasm]

154. L-isoleucine diffusion extracellular to periplasm (ILE_Ltex)
   L-isoleucine [extracellular] ⇌ L-isoleucine [periplasm]

155. L-isoleucine transport via ABC system, periplasmatic (ILEabcpp)
   ATP [cytoplasm] + H2O [cytoplasm] + L-isoleucine [periplasm] → ADP [cytoplasm] + H+ [cytoplasm] + L-isoleucine [cytoplasm] + phosphate [cytoplasm]

156. L-isoleucine reversible transport via proton symport, periplasmatic (ILEt2rpp)
   H+ [periplasm] + L-isoleucine [periplasm] ⇌ H+ [cytoplasm] + L-isoleucine [cytoplasm]

157. Transport of L-Isoleucine  via Sodium Symport, periplasmatic (ILEt4pp)
   L-isoleucine [periplasm] + Sodium [periplasm] → L-isoleucine [cytoplasm] + Sodium [cytoplasm]

158. D-lactate diffusion extracellular to periplasm (LAC_Dtex)
   D-lactate [extracellular] ⇌ D-lactate [periplasm]

159. D-Lactate Transport via Proton Symport, periplasmatic (D_LACt2pp)
   H+ [periplasm] + D-lactate [periplasm] ⇌ H+ [cytoplasm] + D-lactate [cytoplasm]

160. L-lactate diffusion extracellular to periplasm (LAC_Ltex)
   L-lactate [extracellular] ⇌ L-lactate [periplasm]

161. L-Lactate Reversible Transport via Proton Symport, periplasmatic (L_LACt2rpp)
   H+ [periplasm] + L-lactate [periplasm] ⇌ H+ [cytoplasm] + L-lactate [cytoplasm]

162. L-leucine diffusion extracellular to periplasm (LEU_Ltex)
   L-leucine [extracellular] ⇌ L-leucine [periplasm]

163. L-leucine transport via ABC system, periplasmatic (LEUabcpp)
   ATP [cytoplasm] + H2O [cytoplasm] + L-leucine [periplasm] → ADP [cytoplasm] + H+ [cytoplasm] + L-leucine [cytoplasm] + phosphate [cytoplasm]

164. L-leucine reversible transport via proton symport, periplasmatic (LEUt2rpp)
   H+ [periplasm] + L-leucine [periplasm] ⇌ H+ [cytoplasm] + L-leucine [cytoplasm]

165. Transport of L-Leucine via Sodium Symport, periplasmatic (LEUt4pp)
   L-leucine [periplasm] + Sodium [periplasm] → L-leucine [cytoplasm] + Sodium [cytoplasm]

166. L-lysine diffusion extracellular to periplasm (LYS_Ltex)
   L-lysine [extracellular] ⇌ L-lysine [periplasm]

167. L-lysine transport out via proton antiport reversible, periplasmatic (LYSt3rpp)
   H+ [periplasm] + L-lysine [cytoplasm] ⇌ H+ [cytoplasm] + L-lysine [periplasm]

168. Maltohexaose diffusion extracellular to periplasm (MALTHXtex)
   Maltohexaose [extracellular] ⇌ Maltohexaose [periplasm]

169. maltohexaose transport via ABC system, periplasmatic (MALTHXabcpp)
   ATP [cytoplasm] + H2O [cytoplasm] + Maltohexaose [periplasm] → ADP [cytoplasm] + H+ [cytoplasm] + Maltohexaose [cytoplasm] + phosphate [cytoplasm]

170. maltotriose diffusion extracellular to periplasm (MALTTRtex)
   maltotriose [extracellular] ⇌ maltotriose [periplasm]

171. Maltotriose transport via ABC system, periplasmatic (MALTTRabcpp), EC 3.6.3
   ATP [cytoplasm] + H2O [cytoplasm] + maltotriose [periplasm] → ADP [cytoplasm] + H+ [cytoplasm] + maltotriose [cytoplasm] + phosphate [cytoplasm]

172. Maltose diffusion extracellular to periplasm (MALTtex)
   Maltose [extracellular] ⇌ Maltose [periplasm]

173. maltose transport via ABC system, periplasmatic (MALTabcpp), EC 3.6.3.19
   ATP [cytoplasm] + H2O [cytoplasm] + Maltose [periplasm] → ADP [cytoplasm] + H+ [cytoplasm] + Maltose [cytoplasm] + phosphate [cytoplasm]

174. maltose transport via PEP:Pyr PTS, periplasmatic (MALTptspp)
   Maltose [periplasm] + Phosphoenolpyruvate [cytoplasm] → Maltose 6-phosphate [cytoplasm] + Pyruvate [cytoplasm]

175. (S)-malate(2-) diffusion extracellular to periplasm (MAL_Ltex)
   L-malate [extracellular] ⇌ L-malate [periplasm]

176. L-malate reversible transport via proton symport, periplasmatic (MALt2rpp)
   H+ [periplasm] + L-malate [periplasm] ⇌ H+ [cytoplasm] + L-malate [cytoplasm]

177. D-Mannose diffusion extracellular to periplasm (MANtex)
   D-Mannose [extracellular] ⇌ D-Mannose [periplasm]

178. D-mannose transport via PEP:Pyr PTS, periplasmatic (MANptspp)
   D-Mannose [periplasm] + Phosphoenolpyruvate [cytoplasm] → D-Mannose 6-phosphate [cytoplasm] + Pyruvate [cytoplasm]

179. methanol diffusion extracellular to periplasm (MEOHtex)
   methanol [extracellular] ⇌ methanol [periplasm]

180. Methanol Diffusion, periplasmatic (MEOHt2pp)
   methanol [periplasm] ⇌ methanol [cytoplasm]

181. L-methionyl-L-alanine diffusion extracellular to periplasm (METALAtex)
   L-methionyl-L-alanine [extracellular] ⇌ L-methionyl-L-alanine [periplasm]

182. L-methionyl-L-alanine transport via ABC system, periplasmatic (METALAabcpp)
   ATP [cytoplasm] + H2O [cytoplasm] + L-methionyl-L-alanine [periplasm] → ADP [cytoplasm] + H+ [cytoplasm] + L-methionyl-L-alanine [cytoplasm] + phosphate [cytoplasm]

183. L-methionine-R-sulfoxide diffusion extracellular to periplasm (METSOX_R_Ltex)
   L-methionine-R-sulfoxide [extracellular] ⇌ L-methionine-R-sulfoxide [periplasm]

184. L-methionine R-oxide transport via ABC system, periplasmatic (METSOX2abcpp)
   ATP [cytoplasm] + H2O [cytoplasm] + L-methionine-R-sulfoxide [periplasm] → ADP [cytoplasm] + H+ [cytoplasm] + L-methionine-R-sulfoxide [cytoplasm] + phosphate [cytoplasm]

185. L-Methionine Sulfoxide diffusion extracellular to periplasm (METSOX_S_Ltex)
   L-Methionine Sulfoxide [extracellular] ⇌ L-Methionine Sulfoxide [periplasm]

186. L-methionine S-oxide transport via ABC system, periplasmatic (METSOX1abcpp)
   ATP [cytoplasm] + H2O [cytoplasm] + L-Methionine Sulfoxide [periplasm] → ADP [cytoplasm] + H+ [cytoplasm] + L-Methionine Sulfoxide [cytoplasm] + phosphate [cytoplasm]

187. D-Methionine diffusion extracellular to periplasm (MET_Dtex)
   D-Methionine [extracellular] ⇌ D-Methionine [periplasm]

188. D-methionine transport via ABC system, periplasmatic (METDabcpp)
   ATP [cytoplasm] + H2O [cytoplasm] + D-Methionine [periplasm] → ADP [cytoplasm] + H+ [cytoplasm] + D-Methionine [cytoplasm] + phosphate [cytoplasm]

189. L-methionine diffusion extracellular to periplasm (MET_Ltex)
   L-methionine [extracellular] ⇌ L-methionine [periplasm]

190. L-methionine transport via ABC system, periplasmatic (METabcpp)
   ATP [cytoplasm] + H2O [cytoplasm] + L-methionine [periplasm] → ADP [cytoplasm] + H+ [cytoplasm] + L-methionine [cytoplasm] + phosphate [cytoplasm]

191. magnesium diffusion extracellular to periplasm (MG2tex)
   magnesium [extracellular] ⇌ magnesium [periplasm]

192. magnesium transport via ABC system, periplasmatic (MG2abcpp)
   ATP [cytoplasm] + H2O [cytoplasm] + magnesium [periplasm] → ADP [cytoplasm] + H+ [cytoplasm] + magnesium [cytoplasm] + phosphate [cytoplasm]

193. magnesium transport in/out via permease (no H+), periplasmatic (MGt5pp)
   magnesium [cytoplasm] ⇌ magnesium [periplasm]

194. Menaquinone Secretion/ Uptake (Menaquinone 8), periplasmatic (MK8tpp)
   Menaquinone 8 [cytoplasm] ⇌ Menaquinone 8 [periplasm]

195. Menaquinone 8 diffusion extracellular to periplasm (MQN8tex)
   Menaquinone 8 [extracellular] ⇌ Menaquinone 8 [periplasm]

196. Mn2+ diffusion extracellular to periplasm (MN2tex)
   Mn2+ [extracellular] ⇌ Mn2+ [periplasm]

197. manganese transport in via proton symport, periplasmatic (MNt2pp)
   H+ [periplasm] + Mn2+ [periplasm] → H+ [cytoplasm] + Mn2+ [cytoplasm]

198. D-Mannitol diffusion extracellular to periplasm (MNLtex)
   D-Mannitol [extracellular] ⇌ D-Mannitol [periplasm]

199. mannitol transport via PEP:Pyr PTS, periplasmatic (MNLptspp)
   D-Mannitol [periplasm] + Phosphoenolpyruvate [cytoplasm] → D-Mannitol 1-phosphate [cytoplasm] + Pyruvate [cytoplasm]

200. Nitrous oxide diffusion extracellular to periplasm (N2Otex)
   Nitrous oxide [extracellular] ⇌ Nitrous oxide [periplasm]

201. Nitrogen diffusion extracellular to periplasm (N2tex)
   Nitrogen [extracellular] ⇌ Nitrogen [periplasm]

202. Sodium diffusion extracellular to periplasm (NA1tex)
   Sodium [extracellular] ⇌ Sodium [periplasm]

203. Sodium Proton Antiporter (H:Na Is 1:1), periplasmatic (NAt3_1pp)
   H+ [periplasm] + Sodium [cytoplasm] ⇌ H+ [cytoplasm] + Sodium [periplasm]

204. Nitrosochloramphenicol diffusion extracellular to periplasm (NCHLPHNCLtex)
   Nitrosochloramphenicol [extracellular] ⇌ Nitrosochloramphenicol [periplasm]

205. Nitrosochloramphenicol transport, reversible, hypothetical reaction, periplasmatic (tNCAPpp)
   Nitrosochloramphenicol [periplasm] ⇌ Nitrosochloramphenicol [cytoplasm]

206. Transport of Ammonium ion, periplasmatic (NH4tbpp)
   Ammonium [periplasm] ⇌ Ammonium [cytoplasm]

207. Ammonium diffusion extracellular to periplasm (NH4tex)
   Ammonium [extracellular] ⇌ Ammonium [periplasm]

208. NMN diffusion extracellular to periplasm (NMNtex)
   NMN [extracellular] ⇌ NMN [periplasm]

209. NMN permease, periplasmatic (NMNPpp)
   NMN [periplasm] → NMN [cytoplasm]

210. Nitrite diffusion extracellular to periplasm (NO2tex)
   Nitrite [extracellular] ⇌ Nitrite [periplasm]

211. Nitrate diffusion extracellular to periplasm (NO3tex)
   Nitrate [extracellular] ⇌ Nitrate [periplasm]

212. nitrate transport via ABC system, periplasmatic (NO3abcpp), EC 3.6.3.26
   ATP [cytoplasm] + H2O [cytoplasm] + Nitrate [periplasm] → ADP [cytoplasm] + H+ [cytoplasm] + Nitrate [cytoplasm] + phosphate [cytoplasm]

213. nitrate transport in via proton symport, periplasmatic (NO3t2pp)
   H+ [periplasm] + Nitrate [periplasm] → H+ [cytoplasm] + Nitrate [cytoplasm]

214. nitrate transport in via nitrite antiport, periplasmatic (NO3t7pp)
   Nitrite [cytoplasm] + Nitrate [periplasm] → Nitrite [periplasm] + Nitrate [cytoplasm]

215. Nitric oxide diffusion extracellular to periplasm (NOtex)
   Nitric oxide [extracellular] ⇌ Nitric oxide [periplasm]

216. Nitrazepam, Benzalin, Neozepam diffusion extracellular to periplasm (NZPtex)
   Nitrazepam, Benzalin, Neozepam [extracellular] ⇌ Nitrazepam, Benzalin, Neozepam [periplasm]

217. Nitrazepam transport, reversible, hypothetical reaction, periplasmatic (tNZPpp)
   Nitrazepam, Benzalin, Neozepam [periplasm] ⇌ Nitrazepam, Benzalin, Neozepam [cytoplasm]

218. O2 transport in via diffusion, periplasmatic (O2t5ipp)
   O2 [periplasm] → O2 [cytoplasm]

219. O2 diffusion extracellular to periplasm (O2tex)
   O2 [extracellular] ⇌ O2 [periplasm]

220. octadecanoate (n-C18:0) diffusion extracellular to periplasm (OCDCAtex)
   octadecanoate (n-C18:0) [extracellular] ⇌ octadecanoate (n-C18:0) [periplasm]

221. Octadecanoate transport via proton symport, periplasmatic (OCDCAt2pp)
   H+ [periplasm] + octadecanoate (n-C18:0) [periplasm] → H+ [cytoplasm] + octadecanoate (n-C18:0) [cytoplasm]

222. Oxalate secretion by diffusion, periplasmatic (OXAtepp)
   oxalate(2-) [cytoplasm] → oxalate(2-) [periplasm]

223. oxalate(2-) diffusion extracellular to periplasm (OXAtex)
   oxalate(2-) [extracellular] ⇌ oxalate(2-) [periplasm]

224. Lead diffusion extracellular to periplasm (PBtex)
   Lead [extracellular] ⇌ Lead [periplasm]

225. Lead (Pb+2) ABC transporter, periplasmatic (PBtpp)
   ATP [cytoplasm] + H2O [cytoplasm] + Lead [cytoplasm] → ADP [cytoplasm] + H+ [cytoplasm] + Lead [periplasm] + phosphate [cytoplasm]

226. Protoheme diffusion extracellular to periplasm (PHEMEtex)
   Protoheme [extracellular] ⇌ Protoheme [periplasm]

227. Heme transport via ABC system, periplasmatic (HEMEtipp)
   ATP [cytoplasm] + H2O [cytoplasm] + Protoheme [periplasm] → ADP [cytoplasm] + H+ [cytoplasm] + Protoheme [cytoplasm] + phosphate [cytoplasm]

228. L-phenylalanine diffusion extracellular to periplasm (PHE_Ltex)
   L-phenylalanine [extracellular] ⇌ L-phenylalanine [periplasm]

229. L-phenylalanine reversible transport via proton symport, periplasmatic (PHEt2rpp)
   H+ [periplasm] + L-phenylalanine [periplasm] ⇌ H+ [cytoplasm] + L-phenylalanine [cytoplasm]

230. Pimelate diffusion extracellular to periplasm (PIMEtex)
   Pimelate [extracellular] ⇌ Pimelate [periplasm]

231. pimelate transport via diffusion, reversible, periplasmatic (PIMEtrpp)
   Pimelate [periplasm] ⇌ Pimelate [cytoplasm]

232. phosphate transport via ABC system, periplasmatic (PIabcpp)
   ATP [cytoplasm] + H2O [cytoplasm] + phosphate [periplasm] → ADP [cytoplasm] + H+ [cytoplasm] + 2 phosphate [cytoplasm]

233. PIt6b irreversible, periplasmatic (PIt6bipp)
   H+ [periplasm] + phosphate [periplasm] → H+ [cytoplasm] + phosphate [cytoplasm]

234. PIt7ir, periplasmatic (PIt7irpp)
   3 Sodium [periplasm] + phosphate [periplasm] → 3 Sodium [cytoplasm] + phosphate [cytoplasm]

235. hydrogenphosphate diffusion extracellular to periplasm (PItex)
   phosphate [extracellular] ⇌ phosphate [periplasm]

236. (R)-Pantothenate diffusion extracellular to periplasm (PNTO_Rtex)
   (R)-Pantothenate [extracellular] ⇌ (R)-Pantothenate [periplasm]

237. Pantothenate sodium symporter, periplasmatic (PNTOt4pp)
   Sodium [periplasm] + (R)-Pantothenate [periplasm] → Sodium [cytoplasm] + (R)-Pantothenate [cytoplasm]

238. Diphosphate export via proton symport, periplasmatic (PPIt2epp)
   H+ [cytoplasm] + Diphosphate [cytoplasm] → H+ [periplasm] + Diphosphate [periplasm]

239. Diphosphate diffusion extracellular to periplasm (PPItex)
   Diphosphate [extracellular] ⇌ Diphosphate [periplasm]

240. L-proline diffusion extracellular to periplasm (PRO_Ltex)
   L-proline [extracellular] ⇌ L-proline [periplasm]

241. L-Proline Reversible Transport via Proton Symport, periplasmatic (PROt2rpp)
   H+ [periplasm] + L-proline [periplasm] ⇌ H+ [cytoplasm] + L-proline [cytoplasm]

242. Na+/Proline-L Symporter, periplasmatic (PROt4pp)
   Sodium [periplasm] + L-proline [periplasm] → Sodium [cytoplasm] + L-proline [cytoplasm]

243. Putrescine diffusion extracellular to periplasm (PTRCtex)
   Putrescine [extracellular] ⇌ Putrescine [periplasm]

244. Putrescine-ABC transport, periplasmatic (PTRCabcpp), EC 3.6.3.31
   ATP [cytoplasm] + H2O [cytoplasm] + Putrescine [periplasm] → ADP [cytoplasm] + H+ [cytoplasm] + phosphate [cytoplasm] + Putrescine [cytoplasm]

245. putrescine excretion (cytosol to extracellular), periplasmatic (PTRCtex2pp)
   Putrescine [cytoplasm] → Putrescine [periplasm]

246. pyruvate diffusion extracellular to periplasm (PYRtex)
   Pyruvate [extracellular] ⇌ Pyruvate [periplasm]

247. Riboflavin diffusion extracellular to periplasm (RIBFLVtex)
   Riboflavin [extracellular] ⇌ Riboflavin [periplasm]

248. riboflavin transport in via proton symport reversible, periplasmatic (RIBFLVt2rpp)
   H+ [periplasm] + Riboflavin [periplasm] ⇌ H+ [cytoplasm] + Riboflavin [cytoplasm]

249. D-ribose diffusion extracellular to periplasm (RIB_Dtex)
   D-ribose [extracellular] ⇌ D-ribose [periplasm]

250. D-ribose transport via ABC system, periplasmatic (RIBabcpp), EC 3.6.3.17
   ATP [cytoplasm] + H2O [cytoplasm] + D-ribose [periplasm] → ADP [cytoplasm] + H+ [cytoplasm] + phosphate [cytoplasm] + D-ribose [cytoplasm]

251. D-ribose transport out via ABC system, periplasmatic (RIBABCtepp)
   ATP [cytoplasm] + H2O [cytoplasm] + D-ribose [cytoplasm] → ADP [cytoplasm] + H+ [cytoplasm] + phosphate [cytoplasm] + D-ribose [periplasm]

252. Salicin diffusion extracellular to periplasm (SALCNtex)
   Salicin [extracellular] ⇌ Salicin [periplasm]

253. salicin transport via PEP:Pyr PTS, periplasmatic (SALCptspp)
   Phosphoenolpyruvate [cytoplasm] + Salicin [periplasm] → Pyruvate [cytoplasm] + Salicin 6-phosphate [cytoplasm]

254. D-glucitol diffusion extracellular to periplasm (SBT_Dtex)
   D-glucitol [extracellular] ⇌ D-glucitol [periplasm]

255. D sorbitol transport via PEPPyr PTS, periplasmatic (SBTptspp)
   Phosphoenolpyruvate [cytoplasm] + D-glucitol [periplasm] → Pyruvate [cytoplasm] + D-Sorbitol 6-phosphate [cytoplasm]

256. L-serine diffusion extracellular to periplasm (SER_Ltex)
   L-serine [extracellular] ⇌ L-serine [periplasm]

257. L-serine reversible transport via proton symport, periplasmatic (SERt2rpp)
   H+ [periplasm] + L-serine [periplasm] ⇌ H+ [cytoplasm] + L-serine [cytoplasm]

258. sulfate diffusion extracellular to periplasm (SO4tex)
   sulfate [extracellular] ⇌ sulfate [periplasm]

259. sulfate transport in via proton symport, periplasmatic (SO4t2pp)
   H+ [periplasm] + sulfate [periplasm] ⇌ H+ [cytoplasm] + sulfate [cytoplasm]

260. sulfate transport via ABC system, periplasmatic (SULabcpp), EC 3.6.3.25
   ATP [cytoplasm] + H2O [cytoplasm] + sulfate [periplasm] → ADP [cytoplasm] + H+ [cytoplasm] + phosphate [cytoplasm] + sulfate [cytoplasm]

261. Spermidine diffusion extracellular to periplasm (SPMDtex)
   Spermidine [extracellular] ⇌ Spermidine [periplasm]

262. spermidine transport via ABC system, periplasmatic (SPMDabcpp), EC 3.6.3.31
   ATP [cytoplasm] + H2O [cytoplasm] + Spermidine [periplasm] → ADP [cytoplasm] + H+ [cytoplasm] + phosphate [cytoplasm] + Spermidine [cytoplasm]

263. starch, structure 1 (1,6-{7[1,4-Glc], 4[1,4-Glc]}) diffusion extracellular to periplasm (STRCH1tex)
   starch, structure 1 (1,6-{7[1,4-Glc], 4[1,4-Glc]}) [extracellular] ⇌ starch, structure 1 (1,6-{7[1,4-Glc], 4[1,4-Glc]}) [periplasm]

264. starch, structure 2 (1,6-{2[1,4-Glc], [1,4-Glc]}) diffusion extracellular to periplasm (STRCH2tex)
   starch, structure 2 (1,6-{2[1,4-Glc], [1,4-Glc]}) [extracellular] ⇌ starch, structure 2 (1,6-{2[1,4-Glc], [1,4-Glc]}) [periplasm]

265. Succinate diffusion extracellular to periplasm (SUCCtex)
   Succinate [extracellular] ⇌ Succinate [periplasm]

266. succinate transport via proton symport, periplasmatic (SUCCt2rpp)
   H+ [periplasm] + Succinate [periplasm] ⇌ H+ [cytoplasm] + Succinate [cytoplasm]

267. Sucrose diffusion extracellular to periplasm (SUCRtex)
   Sucrose [extracellular] ⇌ Sucrose [periplasm]

268. sucrose transport via PEP:Pyr PTS, periplasmatic (SUCptspp)
   Phosphoenolpyruvate [cytoplasm] + Sucrose [periplasm] → Pyruvate [cytoplasm] + Sucrose 6-phosphate [cytoplasm]

269. Thiamin diffusion extracellular to periplasm (THMtex)
   Thiamin [extracellular] ⇌ Thiamin [periplasm]

270. thiamine transport via ABC system, periplasmatic (THMabcpp)
   ATP [cytoplasm] + H2O [cytoplasm] + Thiamin [periplasm] → ADP [cytoplasm] + H+ [cytoplasm] + phosphate [cytoplasm] + Thiamin [cytoplasm]

271. Trehalose diffusion extracellular to periplasm (TREtex)
   Trehalose [extracellular] ⇌ Trehalose [periplasm]

272. trehalose transport via PEP:Pyr PTS, periplasmatic (TREptspp), EC 2.7.1.69
   Phosphoenolpyruvate [cytoplasm] + Trehalose [periplasm] → Pyruvate [cytoplasm] + alpha,alpha-Trehalose 6-phosphate [cytoplasm]

273. L-tryptophan diffusion extracellular to periplasm (TRP_Ltex)
   L-tryptophan [extracellular] ⇌ L-tryptophan [periplasm]

274. L-tryptophan reversible transport via proton symport, periplasmatic (TRPt2rpp)
   H+ [periplasm] + L-tryptophan [periplasm] ⇌ H+ [cytoplasm] + L-tryptophan [cytoplasm]

275. thiosulfate(2-) diffusion extracellular to periplasm (TSULtex)
   thiosulfate(2-) [extracellular] ⇌ thiosulfate(2-) [periplasm]

276. thiosulfate transport via ABC system, periplasmatic (TSULabcpp), EC 3.6.3.25
   ATP [cytoplasm] + H2O [cytoplasm] + thiosulfate(2-) [periplasm] → ADP [cytoplasm] + H+ [cytoplasm] + phosphate [cytoplasm] + thiosulfate(2-) [cytoplasm]

277. tetradecanoate (n-C14:0) diffusion extracellular to periplasm (TTDCAtex)
   tetradecanoate (n-C14:0) [extracellular] ⇌ tetradecanoate (n-C14:0) [periplasm]

278. Tetradecanoate transport via proton symport, periplasmatic (TTDCAt2pp)
   H+ [periplasm] + tetradecanoate (n-C14:0) [periplasm] → H+ [cytoplasm] + tetradecanoate (n-C14:0) [cytoplasm]

279. L-tyrosine diffusion extracellular to periplasm (TYR_Ltex)
   L-tyrosine [extracellular] ⇌ L-tyrosine [periplasm]

280. L-tyrosine reversible transport via proton symport, periplasmatic (TYRt2rpp)
   H+ [periplasm] + L-tyrosine [periplasm] ⇌ H+ [cytoplasm] + L-tyrosine [cytoplasm]

281. uracil diffusion extracellular to periplasm (URAtex)
   uracil [extracellular] ⇌ uracil [periplasm]

282. uracil transport in via proton symport reversible, periplasmatic (URAt2rpp)
   H+ [periplasm] + uracil [periplasm] ⇌ H+ [cytoplasm] + uracil [cytoplasm]

283. Urea diffusion extracellular to periplasm (UREAtex)
   Urea [extracellular] ⇌ Urea [periplasm]

284. Urea Transport via Facilitate Diffusion, periplasmatic (UREAtpp)
   Urea [periplasm] ⇌ Urea [cytoplasm]

285. L-valine diffusion extracellular to periplasm (VAL_Ltex)
   L-valine [extracellular] ⇌ L-valine [periplasm]

286. L-valine transport via ABC system, periplasmatic (VALabcpp)
   ATP [cytoplasm] + H2O [cytoplasm] + L-valine [periplasm] → ADP [cytoplasm] + H+ [cytoplasm] + phosphate [cytoplasm] + L-valine [cytoplasm]

287. L-valine reversible transport via proton symport, periplasmatic (VALt2rpp)
   H+ [periplasm] + L-valine [periplasm] ⇌ H+ [cytoplasm] + L-valine [cytoplasm]

288. L-Valine Transport in via Sodium Symport, periplasmatic (VALt4pp)
   Sodium [periplasm] + L-valine [periplasm] → Sodium [cytoplasm] + L-valine [cytoplasm]